Nostoc-punctiforme (paromita98/RECONSTRUCTION-OF-GENOME-SCALE-METABOLIC-MODEL): erythritol biosynthesis II
Organism: Nostoc punctiforme
4 reactions and 2 genes.

- NADP + Ethanol <=> H+ + NADPH + Acetaldehyde in the cytosol. Ethanol:NADP+ oxidoreductase (EC 1.1.1.2), encoded by NC_010628_1_686437_685427.
- NADP + Glycerol <=> H+ + NADPH + D-Glyceraldehyde in the cytosol. Glycerol:NADP+ oxidoreductase (EC 1.1.1.2), encoded by NC_010628_1_2990710_2989949 or NC_010628_1_686437_685427.
- NADP + Tryptophol <=> H+ + NADPH + Indoleacetaldehyde in the cytosol. indole-3-ethanol:NADP+ oxidoreductase (EC 1.1.1.2), encoded by NC_010628_1_686437_685427.
- NADP + 6-Hydroxyhexanoate <=> H+ + NADPH + 6-Oxohexanoate in the cytosol. 6-Hydroxyhexanoate:NADP+ oxidoreductase (EC 1.1.1.2), encoded by NC_010628_1_686437_685427.

Genes: NC_010628_1_686437_685427, NC_010628_1_2990710_2989949